Inositol phosphate metabolism in Shigella sonnei 3233 85
Subsystem of AGORA2 Shigella sonnei 3233 85, a genome-scale metabolic model of Shigella sonnei 3233 85, version 2.01. It holds 3 reactions and 1 gene.

reaction | equation | compartment | EC | gene rule | PMID
Myo-Inositol 1-Phosphatase | Water + 1D-myo-inositol 1-phosphate(2-) -> myo-inositol + hydrogenphosphate | cytosol | 3.1.3.25 | BD79_RS09220 | -
Myo-Inositol 3-Phosphatase | Water + 1D-myo-inositol 3-phosphate(2-) -> myo-inositol + hydrogenphosphate | cytosol | 3.1.3.25 | BD79_RS09220 | -
Myo-Inositol 4-Phosphatase | Water + 1D-myo-inositol 4-phosphate(2-) -> myo-inositol + hydrogenphosphate | cytosol | 3.1.3.25 | BD79_RS09220 | -